One subsystem of SRR9205698.asm1 (Gibbons-Lab/2021_microbiome_course_data), a genome-scale metabolic model of an organism or community that the file does not name: 4 reactions and 2 genes.
The model file names no subsystems; reactions are grouped by the subsystem or pathway that their identifiers have in BiGG, VMH, KEGG or MetaCyc, so a group may be only a fragment of its pathway.

reaction | equation | compartment | EC | gene rule | PMID
Benzoate CoA ligase | ATP + Benzoate + Coenzyme A + 4 H+ -> AMP + Benzoyl-CoA + Diphosphate | cytosol | 6.2.1.25 | k141_1_173 | -
Succinyl:benzoate CoA transferase | Benzoate + 4 H+ + Succinyl-CoA <-> Benzoyl-CoA + Succinate | cytosol | - | k141_22_4 | -
Succinyl:4-hydroxybenzoate CoA transferase | 4-Hydroxybenzoate + Succinyl-CoA <-> 4 hydroxybenoyl CoA + Succinate | cytosol | - | k141_22_4 | -
4-hydroxybenzoate--coenzyme A ligase | 4-Hydroxybenzoate + ATP + Coenzyme A -> 4 hydroxybenoyl CoA + AMP + Diphosphate | cytosol | 6.2.1.27 | k141_1_173 | -

Subsystem: Aromatic Compound degradation